Ascorbate and aldarate metabolism in Corynebacterium aurimucosum ATCC 700975
Subsystem of 548476.3 (emmamglass/ProbioticsAndWomensHealth), a genome-scale metabolic model of Corynebacterium aurimucosum ATCC 700975. It holds 4 reactions and 3 genes.
The model file names no subsystems; reactions are grouped by the subsystem or pathway that their identifiers have in BiGG, VMH, KEGG or MetaCyc, so a group may be only a fragment of its pathway.
The model names genes by KEGG entries, such as riv:Riv7116_6302. These are probably homologs, not this organism's own genes.

1. L-Gulono-1,4-Lactone:Oxygen 2-Oxidoreductase, EC 1.1.3.8
   L-Gulonolactone + O2 -> L-xylo-Hexulonolactone + H2O2  (cytosol)
   Genes: riv:Riv7116_6302

2. rxn00449, EC 1.1.3.8
   L-Ascorbate + H+ <-> L-xylo-Hexulonolactone  (cytosol)
   Genes: riv:Riv7116_6302

3. L-ascorbate 6-phosphate lactonase, EC 3.1.1.-
   L-Ascorbate 6-phosphate + H2O <-> 3-keto-L-gulonate-6-phosphate  (cytosol)
   Genes: meku:HUW50_17530

4. D-Glucuronolactone:NAD+ oxidoreductase, EC 1.2.1.3
   Glucurone + 2 H2O + NAD <-> D-Glucarate + NADH + 3 H+  (cytosol)
   Genes: bme:BMEII0141

Genes: riv:Riv7116_6302, meku:HUW50_17530, bme:BMEII0141